Cardiolipin Biosynthesis CL(i-13:0/15:0/a-17:0/23:0) (SMP0232803)

Organism: Homo sapiens
Category: Metabolite Pathway / Metabolic

Description:
Cardiolipin (CL) is an important component of the inner mitochondrial membrane where it constitutes about 20% of the total lipid composition. It is essential for the optimal function of numerous enzymes that are involved in mitochondrial energy metabolism (Wikipedia). Cardiolipin biosynthesis occurs mainly in the mitochondria, but there also exists an alternative synthesis route for CDP-diacylglycerol that takes place in the endoplasmic reticulum. This second route may supplement this pathway. All membrane-localized enzymes are coloured dark green in the image. First, dihydroxyacetone phosphate (or glycerone phosphate) from glycolysis is used by the cytosolic enzyme glycerol-3-phosphate dehydrogenase [NAD(+)] to synthesize sn-glycerol 3-phosphate. Second, the mitochondrial outer membrane enzyme glycerol-3-phosphate acyltransferase esterifies an acyl-group to the sn-1 position of sn-glycerol 3-phosphate to form 1-acyl-sn-glycerol 3-phosphate (lysophosphatidic acid or LPA). Third, the enzyme 1-acyl-sn-glycerol-3-phosphate acyltransferase converts LPA into phosphatidic acid (PA or 1,2-diacyl-sn-glycerol 3-phosphate) by esterifying an acyl-group to the sn-2 position of the glycerol backbone. PA is then transferred to the inner mitochondrial membrane to continue cardiolipin synthesis. Fourth, magnesium-dependent phosphatidate cytidylyltransferase catalyzes the conversion of PA into CDP-diacylglycerol. Fifth, CDP-diacylglycerol--glycerol-3-phosphate 3-phosphatidyltransferase synthesizes phosphatidylglycerophosphate (PGP). Sixth, phosphatidylglycerophosphatase and protein-tyrosine phosphatase dephosphorylates PGP to form phosphatidylglycerol (PG). Last, cardiolipin synthase catalyzes the synthesis of cardiolipin by transferring a phosphatidyl group from a second CDP-diacylglycerol to PG. It requires a divalent metal cation cofactor.

Proteins:
Glycerol-3-phosphate dehydrogenase [NAD(+)], cytoplasmic (GPD1, P21695); 1-Acyl-sn-glycerol-3-phosphate acyltransferase epsilon (AGPAT5, Q9NUQ2); Phosphatidate cytidylyltransferase 2 (CDS2, O95674); CDP-diacylglycerol--glycerol-3-phosphate 3-phosphatidyltransferase, mitochondrial (PGS1, Q32NB8); Phosphatidylglycerophosphatase and protein-tyrosine phosphatase 1 (PTPMT1, Q8WUK0); Cardiolipin synthase (CRLS1, Q9UJA2); Glycerol-3-phosphate acyltransferase

Genes in the diagram:
GPAM

Metabolites:
Coenzyme A; Cytidine monophosphate; Cytidine triphosphate; Dihydroxyacetone phosphate; Glycerol 3-phosphate; Hydrogen Ion; Isotridecanoyl-CoA; LysoPA(i-13:0/0:0); NAD; NADH; Pentadecanoyl-CoA; PG(16:0/16:0); Phosphate; Pyrophosphate; Water

Reactions among these elements:
1. Dihydroxyacetone phosphate + NADH => Glycerol 3-phosphate + NAD; enzyme: Glycerol-3-phosphate dehydrogenase [NAD(+)], cytoplasmic (GPD1)
2. Isotridecanoyl-CoA + Glycerol 3-phosphate => Coenzyme A + LysoPA(i-13:0/0:0); enzyme: Glycerol-3-phosphate acyltransferase (GPAM)

References:
PMID 16678169, PMID 21173190, PMID 22409430, PMID 16460752, PMID 24549054, PMID 7772607, PMID 14702039, PMID 17974005